One subsystem of Path2Models BMID000000141681, a genome-scale metabolic model of Thermoanaerobacterium xylanolyticum (strain ATCC 49914 / DSM 7097 / LX-11): 18 reactions and 37 genes.
The model assigns no subsystems; reactions are grouped by the KEGG pathway of their KEGG reaction, so a group may be only a fragment of its pathway. Arrows are two-way because the pipeline did not curate directions.

1. (S)-malate hydro-lyase (fumarate-forming), EC 4.2.1.2
   H2O + fumarate(2-) ⇌ (S)-malate  (intracellular)
   Genes: Thexy_0066 or Thexy_0067

2. isocitrate hydro-lyase (cis-aconitate-forming), EC 4.2.1.3
   H2O + cis-aconitate(3-) ⇌ isocitrate(3-)  (intracellular)
   Genes: Thexy_1925

3. Isocitrate:NADP+ oxidoreductase (decarboxylating), EC 1.1.1.42
   CO(2) + 2-oxoglutarate + NADPH ⇌ NADP(+) + isocitrate(3-)  (intracellular)
   Genes: Thexy_1944

4. 5,10-methylenetetrahydrofolate:NADP+ oxidoreductase, EC 1.5.1.5
   (6R)-5,10-methylenetetrahydrofolate + NADP(+) ⇌ (6R)-5,10-methenyltetrahydrofolate + NADPH  (intracellular)
   Genes: Thexy_1185

5. 5,10-Methenyltetrahydrofolate 5-hydrolase (decyclizing), EC 3.5.4.9, 6.3.4.3
   H2O + (6R)-5,10-methenyltetrahydrofolate ⇌ H(+) + 10-formyltetrahydrofolate(2-)  (intracellular)
   Genes: Thexy_1185

6. Formate:tetrahydrofolate ligase (ADP-forming), EC 3.5.4.9, 6.3.4.3
   ATP + formate + (6S)-5,6,7,8-tetrahydrofolate ⇌ 10-formyltetrahydrofolate(2-) + ADP + phosphate  (intracellular)
   Genes: Thexy_0263 or Thexy_0713 or Thexy_0714

7. citrate hydro-lyase (cis-aconitate-forming), EC 4.2.1.3, 4.2.1.4
   H2O + cis-aconitate(3-) ⇌ citrate  (intracellular)
   Genes: Thexy_1925

8. (R)-Methylmalonyl-CoA CoA-carbonylmutase, EC 5.4.99.2
   succinyl-CoA(5-) ⇌ (R)-methylmalonyl-CoA(5-)  (intracellular)
   Genes: Thexy_1623 or Thexy_1624

9. Methylmalonyl-CoA epimerase, EC 5.1.99.1
   (R)-methylmalonyl-CoA(5-) ⇌ (S)-methylmalonyl-CoA(5-)  (intracellular)
   Genes: Thexy_1621

10. acetyl-CoA:phosphate acetyltransferase, EC 2.3.1.8
   CoA + acetyl phosphate(2-) ⇌ acetyl-CoA(4-) + phosphate  (intracellular)
   Genes: Thexy_1369 or Thexy_2089

11. pyruvate:ferredoxin 2-oxidoreductase (CoA-acetylating), EC 1.2.7.-, 1.2.7.1
   H(+) + CO(2) + reduced ferredoxin + acetyl-CoA(4-) ⇌ CoA + oxidized ferredoxin + pyruvate  (intracellular)
   Genes: Thexy_0062 or Thexy_0914 or Thexy_0241 or Thexy_1943

12. 2-oxoglutarate:ferredoxin oxidoreductase (decarboxylating), EC 1.2.7.3
   2 H(+) + CO(2) + 2 reduced ferredoxin + succinyl-CoA(5-) ⇌ CoA + 2 oxidized ferredoxin + 2-oxoglutarate  (intracellular)
   Genes: Thexy_0387 or Thexy_0388 or Thexy_0390 or Thexy_1615 or Thexy_1616 or Thexy_1617 or Thexy_1618 or Thexy_1629 or Thexy_1630 or Thexy_1631 or Thexy_1632 or Thexy_2267 or Thexy_2268 or Thexy_0914

13. carbon-monoxide,water:ferredoxin oxidoreductase, EC 1.2.7.4
   CO(2) + reduced ferredoxin ⇌ oxidized ferredoxin + H2O + carbon monoxide(1+)  (intracellular)
   Genes: Thexy_0512

14. ATP:pyruvate,phosphate phosphotransferase, EC 2.7.9.1
   pyruvate + ATP + phosphate ⇌ H(+) + diphosphate(3-) + AMP + phosphoenolpyruvate  (intracellular)
   Genes: Thexy_1492

15. phosphate:oxaloacetate carboxy-lyase (adding phosphate;phosphoenolpyruvate-forming), EC 4.1.1.31
   H(+) + oxaloacetate + phosphate ⇌ CO(2) + H2O + phosphoenolpyruvate  (intracellular)
   Genes: Thexy_0847

16. ATP:pyruvate,water phosphotransferase, EC 2.7.9.2
   H2O + pyruvate + ATP ⇌ 2 H(+) + AMP + phosphoenolpyruvate + phosphate  (intracellular)
   Genes: Thexy_0635

17. Pyruvate:carbon-dioxide ligase (ADP-forming), EC 6.4.1.1
   pyruvate + ATP + bicarbonate ⇌ H(+) + oxaloacetate + ADP + phosphate  (intracellular)
   Genes: Thexy_1228 or Thexy_1619

18. ATP:acetate phosphotransferase, EC 2.7.2.1, 2.7.2.15
   acetyl phosphate(2-) + ADP ⇌ acetate + ATP  (intracellular)
   Genes: Thexy_1368

Subsystem: Carbon fixation pathways in prokaryotes